# Cardiolipin Biosynthesis CL(18:2(9Z,12Z)/22:5(7Z,10Z,13Z,16Z,19Z)/18:0/18:4(6Z,9Z,12Z,15Z)) (SMP0296807)

Organism: Mus musculus
Category: Metabolite Pathway / Metabolic

## Description
Cardiolipin (CL) is an important component of the inner mitochondrial membrane where it constitutes about 20% of the total lipid composition. It is essential for the optimal function of numerous enzymes that are involved in mitochondrial energy metabolism (Wikipedia). Cardiolipin biosynthesis occurs mainly in the mitochondria, but there also exists an alternative synthesis route for CDP-diacylglycerol that takes place in the endoplasmic reticulum. This second route may supplement this pathway. All membrane-localized enzymes are coloured dark green in the image. First, dihydroxyacetone phosphate (or glycerone phosphate) from glycolysis is used by the cytosolic enzyme glycerol-3-phosphate dehydrogenase [NAD(+)] to synthesize sn-glycerol 3-phosphate. Second, the mitochondrial outer membrane enzyme glycerol-3-phosphate acyltransferase esterifies an acyl-group to the sn-1 position of sn-glycerol 3-phosphate to form 1-acyl-sn-glycerol 3-phosphate (lysophosphatidic acid or LPA). Third, the enzyme 1-acyl-sn-glycerol-3-phosphate acyltransferase converts LPA into phosphatidic acid (PA or 1,2-diacyl-sn-glycerol 3-phosphate) by esterifying an acyl-group to the sn-2 position of the glycerol backbone. PA is then transferred to the inner mitochondrial membrane to continue cardiolipin synthesis. Fourth, magnesium-dependent phosphatidate cytidylyltransferase catalyzes the conversion of PA into CDP-diacylglycerol. Fifth, CDP-diacylglycerol--glycerol-3-phosphate 3-phosphatidyltransferase synthesizes phosphatidylglycerophosphate (PGP). Sixth, phosphatidylglycerophosphatase and protein-tyrosine phosphatase dephosphorylates PGP to form phosphatidylglycerol (PG). Last, cardiolipin synthase catalyzes the synthesis of cardiolipin by transferring a phosphatidyl group from a second CDP-diacylglycerol to PG. It requires a divalent metal cation cofactor.

## Proteins
Glycerol-3-phosphate dehydrogenase [NAD(+)], cytoplasmic (Gpd1, P13707); Glycerol-3-phosphate dehydrogenase [NAD(+)], cytoplasmic (Gpd1, Q5DTS5); 1-Acyl-sn-glycerol-3-phosphate acyltransferase epsilon (Agpat5, Q9D1E8); 1-acyl-sn-glycerol-3-phosphate acyltransferase epsilon (Agpat5, Q8CGN6); Phosphatidate cytidylyltransferase 2 (Cds2, Q99L43); Phosphatidate cytidylyltransferase 2 (Cds2, Q6NSU1); CDP-diacylglycerol--glycerol-3-phosphate 3-phosphatidyltransferase, mitochondrial (Pgs1, Q8BHF7); CDP-diacylglycerol--glycerol-3-phosphate 3-phosphatidyltransferase, mitochondrial (Pgs1, Q8R4R7); Phosphatidylglycerophosphatase and protein-tyrosine phosphatase 1 (Ptpmt1, Q66GT5); Phosphatidylglycerophosphatase and protein-tyrosine phosphatase 1 (Ptpmt1, Q9D622); Glycerol-3-phosphate acyltransferase; Cardiolipin synthase

## Genes in the diagram
Gpam, Crls1

## Metabolites
CDP-DG(18:2(9Z,12Z)/22:5(7Z,10Z,13Z,16Z,19Z)); Clupanodonoyl-CoA; Coenzyme A; Cytidine monophosphate; Cytidine triphosphate; Dihydroxyacetone phosphate; Glycerol 3-phosphate; Hydrogen Ion; Linoleoyl-CoA; LysoPA(18:2(9Z,12Z)/0:0); NAD; NADH; PA(18:2(9Z,12Z)/22:5(7Z,10Z,13Z,16Z,19Z)); PG(16:0/16:0); PGP(18:2(9Z,12Z)/22:5(7Z,10Z,13Z,16Z,19Z)); Phosphate; Pyrophosphate; Water

## Reactions among these elements
1. Dihydroxyacetone phosphate + NADH => Glycerol 3-phosphate + NAD; enzyme: Glycerol-3-phosphate dehydrogenase [NAD(+)], cytoplasmic (Gpd1)
2. Linoleoyl-CoA + Glycerol 3-phosphate => Coenzyme A + LysoPA(18:2(9Z,12Z)/0:0); enzyme: Glycerol-3-phosphate acyltransferase (Gpam), glycerol-3-phosphate acyltransferase
3. LysoPA(18:2(9Z,12Z)/0:0) + Clupanodonoyl-CoA => PA(18:2(9Z,12Z)/22:5(7Z,10Z,13Z,16Z,19Z)) + Coenzyme A; enzyme: 1-Acyl-sn-glycerol-3-phosphate acyltransferase epsilon (Agpat5)
4. Cytidine triphosphate + PA(18:2(9Z,12Z)/22:5(7Z,10Z,13Z,16Z,19Z)) => Pyrophosphate + CDP-DG(18:2(9Z,12Z)/22:5(7Z,10Z,13Z,16Z,19Z)); enzyme: Phosphatidate cytidylyltransferase 2 (Cds2)
5. CDP-DG(18:2(9Z,12Z)/22:5(7Z,10Z,13Z,16Z,19Z)) + Glycerol 3-phosphate => PGP(18:2(9Z,12Z)/22:5(7Z,10Z,13Z,16Z,19Z)) + Cytidine monophosphate; enzyme: CDP-diacylglycerol--glycerol-3-phosphate 3-phosphatidyltransferase, mitochondrial (Pgs1)

## References
PMID 3027100, PMID 3755721, PMID 3015943, PMID 1721057, PMID 16682971, PMID 16141072